Cardiolipin Biosynthesis CL(i-12:0/i-13:0/i-12:0/i-24:0) (SMP0051511, PW052419)

Organism: Homo sapiens
Category: Disease

Summary
Cardiolipin (CL) is an important component of the inner mitochondrial membrane where it constitutes about 20% of the total lipid composition. It is essential for the optimal function of numerous enzymes that are involved in mitochondrial energy metabolism. (Wikipedia) Cardiolipin biosynthesis occurs mainly in the mitochondria, but there also exists an alternative synthesis route for CDP-diacylglycerol that takes place in the endoplasmic reticulum. This second route may supplement this pathway. All membrane-localized enzymes are coloured dark green in the image. First, dihydroxyacetone phosphate (or glycerone phosphate) from glycolysis is used by the cytosolic enzyme glycerol-3-phosphate dehydrogenase [NAD(+)] to synthesize sn-glycerol 3-phosphate. Second, the mitochondrial outer membrane enzyme glycerol-3-phosphate acyltransferase esterifies an acyl-group to the sn-1 position of sn-glycerol 3-phosphate to form 1-acyl-sn-glycerol 3-phosphate (lysophosphatidic acid or LPA). Third, the enzyme 1-acyl-sn-glycerol-3-phosphate acyltransferase converts LPA into phosphatidic acid (PA or 1,2-diacyl-sn-glycerol 3-phosphate) by esterifying an acyl-group to the sn-2 position of the glycerol backbone. PA is then transferred to the inner mitochondrial membrane to continue cardiolipin synthesis. Fourth, magnesium-dependent phosphatidate cytidylyltransferase catalyzes the conversion of PA into CDP-diacylglycerol. Fifth, CDP-diacylglycerol--glycerol-3-phosphate 3-phosphatidyltransferase synthesizes phosphatidylglycerophosphate (PGP). Sixth, phosphatidylglycerophosphatase and protein-tyrosine phosphatase dephosphorylates PGP to form phosphatidylglycerol (PG). Last, cardiolipin synthase catalyzes the synthesis of cardiolipin by transferring a phosphatidyl group from a second CDP-diacylglycerol to PG. It requires a divalent metal cation cofactor. Newly synthesized cardiolipins undergo remodeling, a process carried out by the enzyme tafazzin. A mutated tafazzin gene disrupts this post-synthetic remodeling and causes Barth syndrome (BTHS), an X-linked human disease (PMID: 16973164). BTHS patients seem to lack acyl specificity and consequently, many potential cardiolipin species can exist (PMID: 16226238).

Steps
1. NADH + Dihydroxyacetone phosphate + Hydrogen Ion => NAD + Glycerol 3-phosphate; catalyst: Glycerol-3-phosphate dehydrogenase [NAD(+)], cytoplasmic (GPD1)
2. Isododecanoyl-CoA + Glycerol 3-phosphate => Coenzyme A + LPA(i-12:0/0:0); catalyst: Glycerol-3-phosphate acyltransferase 1, mitochondrial (GPAM)
3. LPA(i-12:0/0:0) + Isotridecanoyl-CoA => PA(i-12:0/i-13:0) + Coenzyme A; catalyst: 1-acyl-sn-glycerol-3-phosphate acyltransferase epsilon (AGPAT5)
4. PA(i-12:0/i-13:0) + Cytidine triphosphate => Pyrophosphate + CDP-DG(i-12:0/i-13:0); catalyst: Phosphatidate cytidylyltransferase 2 (CDS2); EC 2.7.7.41
5. CDP-DG(i-12:0/i-13:0) + Glycerol 3-phosphate => Cytidine monophosphate + PGP(i-12:0/i-13:0); catalyst: CDP-diacylglycerol--glycerol-3-phosphate 3-phosphatidyltransferase, mitochondrial (PGS1); EC 2.7.8.5
6. Water + PGP(i-12:0/i-13:0) => PG(i-12:0/i-13:0) + Phosphate; catalyst: Phosphatidylglycerophosphatase and protein-tyrosine phosphatase 1 (PTPMT1)
7. PG(i-12:0/i-13:0) + CDP-DG(i-12:0/i-24:0) => Cytidine monophosphate + CL(i-12:0/i-13:0/i-12:0/i-24:0); catalyst: Cardiolipin synthase (CRLS1)

Linked pathways
Glycolysis via Dihydroxyacetone phosphate

Proteins
Phosphatidate cytidylyltransferase 2 (CDS2, O95674); Cardiolipin synthase (CRLS1, Q9UJA2); CDP-diacylglycerol--glycerol-3-phosphate 3-phosphatidyltransferase, mitochondrial (PGS1, Q32NB8); Glycerol-3-phosphate acyltransferase 1, mitochondrial (GPAM, Q9HCL2); Glycerol-3-phosphate dehydrogenase [NAD(+)], cytoplasmic (GPD1, P21695); Phosphatidylglycerophosphatase and protein-tyrosine phosphatase 1 (PTPMT1, Q8WUK0); 1-acyl-sn-glycerol-3-phosphate acyltransferase epsilon (AGPAT5, Q9NUQ2)

Metabolites
CDP-DG(i-12:0/i-13:0); CDP-DG(i-12:0/i-24:0); CL(i-12:0/i-13:0/i-12:0/i-24:0); Coenzyme A; Cytidine monophosphate; Cytidine triphosphate; Dihydroxyacetone phosphate; Glycerol 3-phosphate; Hydrogen Ion; Isododecanoyl-CoA; Isotridecanoyl-CoA; LPA(i-12:0/0:0); NAD; NADH; PA(i-12:0/i-13:0); PG(i-12:0/i-13:0); PGP(i-12:0/i-13:0); Phosphate; Pyrophosphate; Water

References
PMID 16678169, PMID 21173190, PMID 22409430, PMID 18238778, PMID 16460752, PMID 24549054, PMID 7772607, PMID 14702039, PMID 17974005